Pathway: Pentose phosphate pathway - Bartonella sp. Raccoon60
KEGG pathway barr00030
Organism: Bartonella sp. Raccoon60 (Prokaryotes > Bacteria > Alphaproteobacteria > Bartonella)
Derived from the reference map by orthology, which does not show that the pathway is active here.
Class: Metabolism > Carbohydrate metabolism

[Pentose phosphate pathway, non-oxidative phase, fructose-6P => ribose-5P (module M00007, complete in this genome)]
(1) D-Fructose 6-phosphate + D-Glyceraldehyde 3-phosphate <=> D-Erythrose 4-phosphate + D-Xylulose 5-phosphate (R01067, EC 2.2.1.1). Catalysed by transketolase: Bra60_012210.
(2) D-Erythrose 4-phosphate + D-Fructose 6-phosphate <=> Sedoheptulose 7-phosphate + D-Glyceraldehyde 3-phosphate. Sedoheptulose 7-phosphate + D-Glyceraldehyde 3-phosphate <=> D-Erythrose 4-phosphate + D-Fructose 6-phosphate (R08575, EC 2.2.1.2). Catalysed by transaldolase: Bra60_012480.
(3) Sedoheptulose 7-phosphate + D-Glyceraldehyde 3-phosphate <=> D-Ribose 5-phosphate + D-Xylulose 5-phosphate (R01641, EC 2.2.1.1). Catalysed by transketolase: Bra60_012210.
(4) D-Xylulose 5-phosphate <=> D-Ribulose 5-phosphate. D-Ribulose 5-phosphate <=> D-Xylulose 5-phosphate (R01529, EC 5.1.3.1). Catalysed by ribulose-phosphate 3-epimerase: Bra60_006690.
(5) D-Ribulose 5-phosphate <=> D-Ribose 5-phosphate. D-Ribose 5-phosphate <=> D-Ribulose 5-phosphate (R01056, EC 5.3.1.6). Catalysed by ribose 5-phosphate isomerase A: Bra60_004950.

[Pentose phosphate pathway (Pentose phosphate cycle) (module M00004, partly present)]
(1) beta-D-Glucose 6-phosphate => D-Glucono-1,5-lactone 6-phosphate. Reaction R02736 or R10907. No gene is listed for this step.
(2) D-Glucono-1,5-lactone 6-phosphate => 6-Phospho-D-gluconate. D-Glucono-1,5-lactone 6-phosphate + H2O <=> 6-Phospho-D-gluconate (R02035, EC 3.1.1.31). Catalysed by 6-phosphogluconolactonase: Bra60_001120.
(3) 6-Phospho-D-gluconate => D-Ribulose 5-phosphate. Reaction R01528 or R10221. No gene is listed for this step.
(4) D-Ribulose 5-phosphate <=> D-Xylulose 5-phosphate. Reaction R01529 (Bra60_006690), as in step 4 of module M00007.
(5) From the product of step 3: D-Ribulose 5-phosphate <=> D-Ribose 5-phosphate. Reaction R01056 (Bra60_004950), as in step 5 of module M00007.
(6) D-Ribose 5-phosphate + D-Xylulose 5-phosphate <=> Sedoheptulose 7-phosphate + D-Glyceraldehyde 3-phosphate. Reaction R01641 (Bra60_012210), as in step 3 of module M00007.
(7) Sedoheptulose 7-phosphate + D-Glyceraldehyde 3-phosphate <=> D-Erythrose 4-phosphate + D-Fructose 6-phosphate. Reaction R08575 (Bra60_012480), as in step 2 of module M00007.
(8) D-Erythrose 4-phosphate + D-Xylulose 5-phosphate <=> D-Fructose 6-phosphate + D-Glyceraldehyde 3-phosphate. Reaction R01067 (Bra60_012210), as in step 1 of module M00007.
(9) D-Fructose 6-phosphate <=> alpha-D-Glucose 6-phosphate. alpha-D-Glucose 6-phosphate <=> D-Fructose 6-phosphate (R13199, EC 5.3.1.9). Catalysed by glucose-6-phosphate isomerase: Bra60_001230.
(10) alpha-D-Glucose 6-phosphate <=> beta-D-Glucose 6-phosphate (R02739, EC 5.3.1.9). Catalysed by glucose-6-phosphate isomerase: Bra60_001230.

[Further reactions]
D-Fructose 1,6-bisphosphate <=> D-Glyceraldehyde 3-phosphate. D-Fructose 1,6-bisphosphate <=> Glycerone phosphate + D-Glyceraldehyde 3-phosphate (R01068, EC 4.1.2.13). Catalysed by fructose-bisphosphate aldolase, class I: Bra60_012180.
D-Ribose 5-phosphate <=> 5-Phospho-alpha-D-ribose 1-diphosphate. ATP + D-Ribose 5-phosphate <=> AMP + 5-Phospho-alpha-D-ribose 1-diphosphate (R01049, EC 2.7.6.1). Catalysed by ribose-phosphate pyrophosphokinase: Bra60_010130.
D-Fructose 1,6-bisphosphate => D-Fructose 6-phosphate. D-Fructose 1,6-bisphosphate + H2O <=> D-Fructose 6-phosphate + Orthophosphate (R00762, EC 3.1.3.11). Catalysed by fructose-1,6-bisphosphatase II / sedoheptulose-1,7-bisphosphatase: Bra60_007060.
alpha-D-Glucose 6-phosphate <=> beta-D-Fructose 6-phosphate (R02740, EC 5.3.1.9). Catalysed by glucose-6-phosphate isomerase: Bra60_001230.
alpha-D-Ribose 1-phosphate <=> D-Ribose 5-phosphate (R01057, EC 5.4.2.2). Catalysed by phosphoglucomutase: Bra60_010980, Bra60_011270.

[Modules complete in this genome]
PRPP biosynthesis, ribose-5P => PRPP (M00005)
Pentose phosphate pathway, non-oxidative phase, fructose-6P => ribose-5P (M00007)
